SRR9274971.asm1 (Gibbons-Lab/2021_microbiome_course_data): Secondary transporters
Organism: an organism or community that the file does not name
10 reactions and 12 genes.
The model file names no subsystems; reactions are grouped by the subsystem or pathway that their identifiers have in BiGG, VMH, KEGG or MetaCyc, so a group may be only a fragment of its pathway.

- Calcium [cytosol] + Sodium [extracellular space] <-> Calcium [extracellular space] + Sodium [cytosol]. CAt6, encoded by k141_917_24.
- Cellobiose [extracellular space] + H+ [extracellular space] -> Cellobiose [cytosol] + H+ [cytosol]. CELBt2, encoded by k141_327_53.
- 2-Dehydro-3-deoxy-D-gluconate [extracellular space] + H+ [extracellular space] -> 2-Dehydro-3-deoxy-D-gluconate [cytosol] + H+ [cytosol]. 2-dehydro-3-deoxy-D-gluconate transport via proton symport, reversible, encoded by k141_178_56.
- Beta D-Galactose [extracellular space] + H+ [extracellular space] -> Beta D-Galactose [cytosol] + H+ [cytosol]. GALt2_3, encoded by k141_327_53.
- Alpha D-glucose [extracellular space] + H+ [extracellular space] -> Alpha D-glucose [cytosol] + H+ [cytosol]. GLCAt2, encoded by k141_327_53.
- H+ [extracellular space] + Sodium [extracellular space] -> H+ [cytosol] + Sodium [cytosol]. NAt6, encoded by k141_304_487 or k141_463_9 or k141_483_1.
- H+ [extracellular space] + D-Sorbitol [extracellular space] -> H+ [cytosol] + D-Sorbitol [cytosol]. D sorbitol transport in via proton symport, encoded by k141_327_53 or k141_400_4.
- Uracil [extracellular space] + Xanthine [extracellular space] -> Uracil [cytosol] + Xanthine [cytosol]. XANt3, encoded by k141_675_32.
- L-Aspartate [extracellular space] + Sodium [extracellular space] -> L-Aspartate [cytosol] + Sodium [cytosol]. Major Facilitator(MFS) TCDB:2.A.18.6.3, encoded by k141_211_13 or k141_254_4 or k141_670_4.
- Sodium [extracellular space] + Phosphate [extracellular space] -> Sodium [cytosol] + Phosphate [cytosol]. Major Facilitator(MFS) TCDB:2.A.1.14.6, encoded by k141_1035_10.